One subsystem of Path2Models BMID000000141123, a genome-scale metabolic model of Geobacillus sp. (strain C56-T3): 6 reactions and 11 genes.
The model assigns no subsystems; reactions are grouped by the KEGG pathway of their KEGG reaction, so a group may be only a fragment of its pathway. Arrows are two-way because the pipeline did not curate directions.

- H2O + citraconate(2-) <=> D-erythro-3-methylmalate(2-) in the intracellular. R03898 (EC 4.2.1.35), encoded by GC56T3_0835 or GC56T3_0836.
- NADH(2-) + CO(2) + 2-oxobutanoate <=> D-erythro-3-methylmalate(2-) + NAD(+) in the intracellular. (2R,3S)-3-methylmalate:NAD+ oxidoreductase (EC 1.1.1.85, 1.1.1.n5), encoded by GC56T3_0834.
- H2O + citraconate(2-) <=> D-citramalate(2-) in the intracellular. (R)-2-Methylmalate hydro-lyase (EC 4.2.1.35), encoded by GC56T3_0835 or GC56T3_0836.
- H(+) + 2 pyruvate <=> CO(2) + 2-acetyllactate in the intracellular. pyruvate:pyruvate acetaldehydetransferase (decarboxylating) (EC 2.2.1.6, 4.1.3.18), encoded by GC56T3_0426 or GC56T3_0829 or GC56T3_0830 or GC56T3_1463 or MetaCyc_GI2V_899_MONOMER.
- 2 pyruvate <=> 4-hydroxy-4-methyl-2-oxoglutarate(2-) in the intracellular. 4-hydroxy-4-methyl-2-oxoglutarate pyruvate-lyase (pyruvate-forming) (EC 4.1.3.17), encoded by GC56T3_2840.
- CoA + itaconate(2-) + ATP <=> itaconyl-CoA(5-) + ADP + phosphate in the intracellular. Itaconate:CoA ligase (ADP-forming) (EC 6.2.1.5), encoded by GC56T3_2344 or GC56T3_2345.

Genes: GC56T3_0835, GC56T3_0836, GC56T3_0834, GC56T3_0426, GC56T3_0829, GC56T3_0830, GC56T3_1463, MetaCyc_GI2V_899_MONOMER, GC56T3_2840, GC56T3_2344, GC56T3_2345

Subsystem: C5-Branched dibasic acid metabolism